Biosynthesis of cofactors - Luidia clathrata (European starfish)
KEGG pathway arun01240
Organism: Luidia clathrata (European starfish) (Eukaryotes > Animals > other Deuterostomes > Echinoderms)
Genes are placed on KEGG's reference pathway by orthology. The organism may not use every step.
Class: Pathway map

## NAD biosynthesis, tryptophan => quinolinate => NAD (module M00912, complete in this genome)
(1) L-Tryptophan => L-Formylkynurenine. L-Tryptophan + Oxygen <=> L-Formylkynurenine (R00678, EC 1.13.11.11, 1.13.11.52). Catalysed by tryptophan 2,3-dioxygenase: 117293946; indoleamine 2,3-dioxygenase: 117292357, 117292421.
(2) L-Formylkynurenine => L-Kynurenine. L-Formylkynurenine + H2O <=> Formate + L-Kynurenine (R01959, EC 3.5.1.9). Catalysed by arylformamidase: 117303166.
(3) L-Kynurenine => 3-Hydroxy-L-kynurenine. L-Kynurenine + Oxygen + NADPH + H+ <=> 3-Hydroxy-L-kynurenine + NADP+ + H2O (R01960, EC 1.14.13.9). Catalysed by kynurenine 3-monooxygenase: 117292944.
(4) 3-Hydroxy-L-kynurenine => 3-Hydroxyanthranilate. 3-Hydroxy-L-kynurenine + H2O <=> 3-Hydroxyanthranilate + L-Alanine (R02668, EC 3.7.1.3). Catalysed by kynureninase: 117300818.
(5) 3-Hydroxyanthranilate => 2-Amino-3-carboxymuconate semialdehyde. 3-Hydroxyanthranilate + Oxygen <=> 2-Amino-3-carboxymuconate semialdehyde (R02665, EC 1.13.11.6). Catalysed by 3-hydroxyanthranilate 3,4-dioxygenase: 117297093.
(6) 2-Amino-3-carboxymuconate semialdehyde => Quinolinate. Quinolinate + H2O <=> 2-Amino-3-carboxymuconate semialdehyde (R04293). Non-enzymatic.
(7) Quinolinate => Nicotinate D-ribonucleotide. Nicotinate D-ribonucleotide + Diphosphate + CO2 <=> Quinolinate + 5-Phospho-alpha-D-ribose 1-diphosphate (R03348, EC 2.4.2.19). Catalysed by nicotinate-nucleotide pyrophosphorylase (carboxylating): 117289914.
(8) Nicotinate D-ribonucleotide => Deamino-NAD+. ATP + Nicotinate D-ribonucleotide <=> Diphosphate + Deamino-NAD+ (R03005, EC 2.7.7.1, 2.7.7.18). Catalysed by nicotinamide mononucleotide adenylyltransferase: 117295130.
(9) Deamino-NAD+ => NAD+. ATP + Deamino-NAD+ + L-Glutamine + H2O <=> AMP + Diphosphate + NAD+ + L-Glutamate (R00257, EC 6.3.5.1). Catalysed by NAD+ synthase (glutamine-hydrolysing): 117291538.

## Ubiquinone biosynthesis, eukaryotes, 4-hydroxybenzoate + polyprenyl-PP => ubiquinone (module M00128, complete in this genome)
(1) 4-Hydroxybenzoate + all-trans-Polyprenyl diphosphate => 4-Hydroxy-3-polyprenylbenzoate. all-trans-Polyprenyl diphosphate + 4-Hydroxybenzoate <=> 4-Hydroxy-3-polyprenylbenzoate + Diphosphate (R05000, EC 2.5.1.39). Catalysed by 4-hydroxybenzoate polyprenyltransferase: 117293898.
(2) 4-Hydroxy-3-polyprenylbenzoate => 3,4-Dihydroxy-5-polyprenylbenzoate. 4-Hydroxy-3-polyprenylbenzoate + 2 Reduced [2Fe-2S] ferredoxin + Oxygen + 2 H+ <=> 3,4-Dihydroxy-5-polyprenylbenzoate + 2 Oxidized [2Fe-2S] ferredoxin + H2O (R08770, EC 1.14.15.45). Catalysed by 4-hydroxy-3-polyprenylbenzoate 5-hydroxylase / 2-methoxy-6-polyprenylphenol 4-hydroxylase: 117300529.
(3) 3,4-Dihydroxy-5-polyprenylbenzoate => 3-Methoxy-4-hydroxy-5-polyprenylbenzoate. 3,4-Dihydroxy-5-polyprenylbenzoate + S-Adenosyl-L-methionine <=> 3-Methoxy-4-hydroxy-5-polyprenylbenzoate + S-Adenosyl-L-homocysteine (R08771, EC 2.1.1.114). Catalysed by polyprenyldihydroxybenzoate methyltransferase / 3-demethylubiquinol 3-O-methyltransferase: 117296197, 117296374.
(4) 3-Methoxy-4-hydroxy-5-polyprenylbenzoate => 2-Polyprenyl-6-methoxyphenol. 3-Methoxy-4-hydroxy-5-polyprenylbenzoate <=> 2-Polyprenyl-6-methoxyphenol + CO2 (R08772, EC 4.1.1.130). Catalysed by 4-hydroxy-3-methoxy-5-polyprenylbenzoate decarboxylase: 117302994.
(5) 2-Polyprenyl-6-methoxyphenol => 2-Methoxy-6-all-trans-polyprenyl-1,4-benzoquinol. 2-Polyprenyl-6-methoxyphenol + 2 Reduced [2Fe-2S] ferredoxin + Oxygen + 2 H+ <=> 2-Methoxy-6-all-trans-polyprenyl-1,4-benzoquinol + 2 Oxidized [2Fe-2S] ferredoxin + H2O (R13426, EC 1.14.15.46). Catalysed by 4-hydroxy-3-polyprenylbenzoate 5-hydroxylase / 2-methoxy-6-polyprenylphenol 4-hydroxylase: 117300529.
(6) 2-Methoxy-6-all-trans-polyprenyl-1,4-benzoquinol => 5-Methoxy-2-methyl-3-(all-trans-polyprenyl)benzene-1,4-diol. S-Adenosyl-L-methionine + 2-Methoxy-6-all-trans-polyprenyl-1,4-benzoquinol <=> S-Adenosyl-L-homocysteine + 5-Methoxy-2-methyl-3-(all-trans-polyprenyl)benzene-1,4-diol (R09737, EC 2.1.1.201). Catalysed by 2-methoxy-6-polyprenyl-1,4-benzoquinol methylase: 117290646.
(7) 5-Methoxy-2-methyl-3-(all-trans-polyprenyl)benzene-1,4-diol => 2-Polyprenyl-3-methyl-6-methoxy-1,4-benzoquinone. Reaction R13456. No gene is listed for this step.
(8) 2-Polyprenyl-3-methyl-6-methoxy-1,4-benzoquinone => 2-Polyprenyl-3-methyl-5-hydroxy-6-methoxy-1,4-benzoquinone. 2-Polyprenyl-3-methyl-6-methoxy-1,4-benzoquinone + NADH + Oxygen <=> 2-Polyprenyl-3-methyl-5-hydroxy-6-methoxy-1,4-benzoquinone + NAD+ + H2O (R13408, EC 1.14.13.253). Catalysed by 3-demethoxyubiquinone 3-hydroxylase (NADH): 117292731.
(9) 2-Polyprenyl-3-methyl-5-hydroxy-6-methoxy-1,4-benzoquinone => Ubiquinone. 2-Polyprenyl-3-methyl-5-hydroxy-6-methoxy-1,4-benzoquinone + S-Adenosyl-L-methionine <=> Ubiquinone + S-Adenosyl-L-homocysteine (R08781, EC 2.1.1.64). Catalysed by polyprenyldihydroxybenzoate methyltransferase / 3-demethylubiquinol 3-O-methyltransferase: 117296197, 117296374.

## Adenine ribonucleotide biosynthesis, IMP => ADP,ATP (module M00049, complete in this genome)
(1) IMP => N6-(1,2-Dicarboxyethyl)-AMP. GTP + IMP + L-Aspartate <=> GDP + Orthophosphate + N6-(1,2-Dicarboxyethyl)-AMP (R01135, EC 6.3.4.4). Catalysed by adenylosuccinate synthase: 117293512.
(2) N6-(1,2-Dicarboxyethyl)-AMP => AMP. N6-(1,2-Dicarboxyethyl)-AMP <=> Fumarate + AMP (R01083, EC 4.3.2.2). Catalysed by adenylosuccinate lyase: 117292322.
(3) AMP => ADP. ATP + AMP <=> 2 ADP (R00127, EC 2.7.4.3). Catalysed by adenylate kinase: 117300676, 117302888, 117305853; adenylate kinase: 117295364; adenylate/nucleoside-diphosphate kinase: 117296483. Alternatively: Nucleoside triphosphate + AMP <=> NDP + ADP (R00333, EC 2.7.4.10). Catalysed by nucleoside-triphosphate--adenylate kinase: 117298054.
(4) ADP => ATP. ATP + NDP <=> ADP + Nucleoside triphosphate (R00331, EC 2.7.4.6). Catalysed by nucleoside-diphosphate kinase: 117293671, 117298643, 117304582; adenylate/nucleoside-diphosphate kinase: 117296483.

## Pyrimidine ribonucleotide biosynthesis, UMP => UDP/UTP,CDP/CTP (module M00052, complete in this genome)
(1) UMP <=> UDP. ATP + UMP <=> ADP + UDP (R00158, EC 2.7.4.14). Catalysed by UMP-CMP kinase: 117298017.
(2) UDP <=> UTP. ATP + UDP <=> ADP + UTP (R00156, EC 2.7.4.6). Catalysed by nucleoside-diphosphate kinase: 117293671, 117298643, 117304582; adenylate/nucleoside-diphosphate kinase: 117296483.
(3) UTP => CTP. ATP + UTP + Ammonia <=> ADP + Orthophosphate + CTP (R00571, EC 6.3.4.2). Catalysed by CTP synthase: 117296542. Alternatively: ATP + UTP + L-Glutamine + H2O <=> ADP + Orthophosphate + CTP + L-Glutamate (R00573, EC 6.3.4.2). Catalysed by CTP synthase: 117296542.
(4) CTP <=> CDP. ATP + CDP <=> ADP + CTP (R00570, EC 2.7.4.6). Catalysed by nucleoside-diphosphate kinase: 117293671, 117298643, 117304582; adenylate/nucleoside-diphosphate kinase: 117296483.

## C1-unit interconversion, eukaryotes (module M00141, complete in this genome)
(1) Tetrahydrofolate => 5,10-Methylenetetrahydrofolate. 5,10-Methylenetetrahydrofolate + Glycine + H2O <=> Tetrahydrofolate + L-Serine (R00945, EC 2.1.2.1). Catalysed by glycine hydroxymethyltransferase: 117287914, 117292603.
(2) 5,10-Methylenetetrahydrofolate <=> 5,10-Methenyltetrahydrofolate. 5,10-Methylenetetrahydrofolate + NADP+ <=> 5,10-Methenyltetrahydrofolate + NADPH (R01220, EC 1.5.1.5). Catalysed by methylenetetrahydrofolate dehydrogenase (NADP+) / methenyltetrahydrofolate cyclohydrolase / formyltetrahydrofolate synthetase: 117296590. Alternatively: 5,10-Methylenetetrahydrofolate + NAD+ <=> 5,10-Methenyltetrahydrofolate + NADH (R01218, EC 1.5.1.15). Catalysed by methylenetetrahydrofolate dehydrogenase(NAD+) / 5,10-methenyltetrahydrofolate cyclohydrolase: 117303699.
(3) 5,10-Methenyltetrahydrofolate <=> 10-Formyltetrahydrofolate. 5,10-Methenyltetrahydrofolate + H2O <=> 10-Formyltetrahydrofolate + H+ (R01655, EC 3.5.4.9). Catalysed by methylenetetrahydrofolate dehydrogenase (NADP+) / methenyltetrahydrofolate cyclohydrolase / formyltetrahydrofolate synthetase: 117296590; methylenetetrahydrofolate dehydrogenase(NAD+) / 5,10-methenyltetrahydrofolate cyclohydrolase: 117303699.
(4) 10-Formyltetrahydrofolate => Tetrahydrofolate. Tetrahydrofolate + Formate + ATP <=> ADP + Orthophosphate + 10-Formyltetrahydrofolate (R00943, EC 6.3.4.3). Catalysed by methylenetetrahydrofolate dehydrogenase (NADP+) / methenyltetrahydrofolate cyclohydrolase / formyltetrahydrofolate synthetase: 117296590.

## Coenzyme A biosynthesis, pantothenate => CoA (module M00120, complete in this genome)
(1) Pantothenate => D-4'-Phosphopantothenate. ATP + Pantothenate <=> ADP + D-4'-Phosphopantothenate (R03018, EC 2.7.1.33). Catalysed by type II pantothenate kinase: 117294960.
(2) D-4'-Phosphopantothenate => (R)-4'-Phosphopantothenoyl-L-cysteine. ATP + D-4'-Phosphopantothenate + L-Cysteine <=> AMP + Diphosphate + (R)-4'-Phosphopantothenoyl-L-cysteine (R04230, EC 6.3.2.51). Catalysed by phosphopantothenate---cysteine ligase (ATP): 117287805.
(3) (R)-4'-Phosphopantothenoyl-L-cysteine => Pantetheine 4'-phosphate. (R)-4'-Phosphopantothenoyl-L-cysteine <=> Pantetheine 4'-phosphate + CO2 (R03269, EC 4.1.1.36). Catalysed by phosphopantothenoylcysteine decarboxylase: 117295519.
(4) Pantetheine 4'-phosphate => Dephospho-CoA. ATP + Pantetheine 4'-phosphate <=> Diphosphate + Dephospho-CoA (R03035, EC 2.7.7.3). Catalysed by phosphopantetheine adenylyltransferase / dephospho-CoA kinase: 117299974.
(5) Dephospho-CoA => CoA. ATP + Dephospho-CoA <=> ADP + CoA (R00130, EC 2.7.1.24). Catalysed by dephospho-CoA kinase: 117300254; phosphopantetheine adenylyltransferase / dephospho-CoA kinase: 117299974.

## Lipoic acid biosynthesis, animals and bacteria, octanoyl-ACP => dihydrolipoyl-H => dihydrolipoyl-E2 (module M00883, complete in this genome)
(1) Octanoyl-[acp] => [Glycine cleavage system H]-N6-octanoyl-L-lysine. Octanoyl-[acp] + Glycine cleavage system H <=> [Glycine cleavage system H]-N6-octanoyl-L-lysine + Acyl-carrier protein (R12428, EC 2.3.1.181). Catalysed by lipoyl(octanoyl) transferase 2: 117298951.
(2) [Glycine cleavage system H]-N6-octanoyl-L-lysine => Dihydrolipoylprotein. [Glycine cleavage system H]-N6-octanoyl-L-lysine + [Fe-S] cluster scaffold protein carrying a [4Fe-4S]2+ cluster + 2 S-Adenosyl-L-methionine + 2 Reduced [2Fe-2S] ferredoxin + 8 H+ <=> Dihydrolipoylprotein + [Fe-S] cluster scaffold protein + 2 Hydrogen sulfide + 4 Fe2+ + 2 L-Methionine + 2 5'-Deoxyadenosine + 2 Oxidized [2Fe-2S] ferredoxin (R12424, EC 2.8.1.8). Catalysed by lipoyl synthase: 117305523.
(3) Dihydrolipoylprotein => Enzyme N6-(dihydrolipoyl)lysine. Dihydrolipoylprotein + Lipoyl-carrier protein E2 <=> Glycine cleavage system H + Enzyme N6-(dihydrolipoyl)lysine (R12432, EC 2.3.1.204). Catalysed by lipoyltransferase 1: 117305292.

## Glutathione biosynthesis, glutamate => glutathione (module M00118, complete in this genome)
(1) L-Glutamate => gamma-L-Glutamyl-L-cysteine. ATP + L-Glutamate + L-Cysteine <=> ADP + Orthophosphate + gamma-L-Glutamyl-L-cysteine (R00894, EC 6.3.2.2). Catalysed by glutamate---cysteine ligase catalytic subunit: 117300984; glutamate---cysteine ligase regulatory subunit: 117303449.
(2) gamma-L-Glutamyl-L-cysteine => Glutathione. ATP + gamma-L-Glutamyl-L-cysteine + Glycine <=> ADP + Orthophosphate + Glutathione (R00497, EC 6.3.2.3). Catalysed by glutathione synthase: 117289141, 117289665.

## Heme biosynthesis, plants and bacteria, glutamate => heme (module M00121, partly present)
(1) L-Glutamate => L-Glutamyl-tRNA(Glu). tRNA(Glu) + L-Glutamate + ATP <=> L-Glutamyl-tRNA(Glu) + Diphosphate + AMP (R05578, EC 6.1.1.17). Catalysed by glutamyl-tRNA synthetase: 117294546; bifunctional glutamyl/prolyl-tRNA synthetase: 117289645.
(2) L-Glutamyl-tRNA(Glu) => (S)-4-Amino-5-oxopentanoate. Reaction R04109. No gene is listed for this step.
(3) (S)-4-Amino-5-oxopentanoate => 5-Aminolevulinate. Reaction R02272. No gene is listed for this step.
(4) 5-Aminolevulinate => Porphobilinogen. Reaction R00036. No gene is listed for this step.
(5) Porphobilinogen => Hydroxymethylbilane. 4 Porphobilinogen + H2O <=> Hydroxymethylbilane + 4 Ammonia (R00084, EC 2.5.1.61). Catalysed by hydroxymethylbilane synthase: 117301618.
(6) Hydroxymethylbilane => Uroporphyrinogen III. Hydroxymethylbilane <=> Uroporphyrinogen III + H2O (R03165, EC 4.2.1.75). Catalysed by uroporphyrinogen-III synthase: 117294565.
(7) Uroporphyrinogen III => Coproporphyrinogen III. Uroporphyrinogen III <=> Coproporphyrinogen III + 4 CO2 (R03197, EC 4.1.1.37). Catalysed by uroporphyrinogen decarboxylase: 117298031.
(8) Coproporphyrinogen III => Protoporphyrinogen IX. Coproporphyrinogen III + Oxygen <=> Protoporphyrinogen IX + 2 CO2 + 2 H2O (R03220, EC 1.3.3.3). Catalysed by coproporphyrinogen III oxidase: 117296499.
(9) Protoporphyrinogen IX => Protoporphyrin. Protoporphyrinogen IX + 3 Oxygen <=> Protoporphyrin + 3 Hydrogen peroxide (R03222, EC 1.3.3.4). Catalysed by protoporphyrinogen/coproporphyrinogen III oxidase: 117301455.
(10) Protoporphyrin => Heme. Protoporphyrin + Fe2+ <=> Heme + 2 H+ (R00310, EC 4.98.1.1). Catalysed by protoporphyrin/coproporphyrin ferrochelatase: 117288154.

## Ascorbate biosynthesis, animals, glucose-1P => ascorbate (module M00129, partly present)
(1) D-Glucose 1-phosphate => UDP-glucose. UTP + D-Glucose 1-phosphate <=> Diphosphate + UDP-glucose (R00289, EC 2.7.7.9). Catalysed by UTP--glucose-1-phosphate uridylyltransferase: 117290106.
(2) UDP-glucose => UDP-glucuronate. UDP-glucose + H2O + 2 NAD+ <=> UDP-glucuronate + 2 NADH + 2 H+ (R00286, EC 1.1.1.22). Catalysed by UDPglucose 6-dehydrogenase: 117296140.
(3) UDP-glucuronate => beta-D-Glucuronoside. UDP-glucuronate + ROH <=> UDP + beta-D-Glucuronoside (R01383, EC 2.4.1.17). Catalysed by glucuronosyltransferase: 117288767, 117289131, 117289666, 117290002, 117295802, 117298734, 117298735, 117298901, 117301295, 117303607, 117305871, 117305986.
(4) beta-D-Glucuronoside => D-Glucuronate. H2O + beta-D-Glucuronoside <=> D-Glucuronate + Alcohol (R01478, EC 3.2.1.31). Catalysed by beta-glucuronidase: 117290308.
(5) D-Glucuronate => L-Gulonate. Reaction R01481. No gene is listed for this step.
(6) L-Gulonate => L-Gulono-1,4-lactone. L-Gulono-1,4-lactone + H2O <=> L-Gulonate (R02933, EC 3.1.1.17). Catalysed by gluconolactonase: 117302988.
(7) L-Gulono-1,4-lactone => Ascorbate. L-Gulono-1,4-lactone + Oxygen <=> L-xylo-Hexulonolactone + Hydrogen peroxide (R03184, EC 1.1.3.8). Catalysed by L-gulonolactone oxidase: 117299329. Then: Ascorbate <=> L-xylo-Hexulonolactone (R00647). Non-enzymatic. Alternatively: L-Gulono-1,4-lactone + Oxygen <=> Ascorbate + Hydrogen peroxide (R10053, EC 1.1.3.8). Catalysed by L-gulonolactone oxidase: 117299329.

## De novo pyrimidine biosynthesis, glutamine (+ PRPP) => UMP (module M00051, partly present)
(1) L-Glutamine => Carbamoyl phosphate. 2 ATP + L-Glutamine + HCO3- + H2O <=> 2 ADP + Orthophosphate + L-Glutamate + Carbamoyl phosphate (R00575, EC 6.3.5.5). Catalysed by carbamoyl-phosphate synthase / aspartate carbamoyltransferase / dihydroorotase: 117304780.
(2) Carbamoyl phosphate => N-Carbamoyl-L-aspartate. Carbamoyl phosphate + L-Aspartate <=> Orthophosphate + N-Carbamoyl-L-aspartate (R01397, EC 2.1.3.2). Catalysed by carbamoyl-phosphate synthase / aspartate carbamoyltransferase / dihydroorotase: 117304780.
(3) N-Carbamoyl-L-aspartate => (S)-Dihydroorotate. (S)-Dihydroorotate + H2O <=> N-Carbamoyl-L-aspartate (R01993, EC 3.5.2.3). Catalysed by carbamoyl-phosphate synthase / aspartate carbamoyltransferase / dihydroorotase: 117304780.
(4) (S)-Dihydroorotate => Orotate. (S)-Dihydroorotate + Quinone <=> Orotate + Hydroquinone (R01868, EC 1.3.5.2). Catalysed by dihydroorotate dehydrogenase: 117289187.
(5) Orotate + 5-Phospho-alpha-D-ribose 1-diphosphate => Orotidine 5'-phosphate. Orotidine 5'-phosphate + Diphosphate <=> Orotate + 5-Phospho-alpha-D-ribose 1-diphosphate (R01870, EC 2.4.2.10). Catalysed by uridine monophosphate synthetase: 117293950.
(6) Orotidine 5'-phosphate => UMP. Orotidine 5'-phosphate <=> UMP + CO2 (R00965, EC 4.1.1.23). Catalysed by uridine monophosphate synthetase: 117293950.

## NAD biosynthesis, aspartate => quinolinate => NAD (module M00115, partly present)
(1) L-Aspartate => Iminoaspartate. L-Aspartate + NAD+ <=> Iminoaspartate + NADH + H+ (R07410, EC 1.4.1.21). Catalysed by aspartate dehydrogenase: 117290402. Alternatively: L-Aspartate + NADP+ <=> Iminoaspartate + NADPH + H+ (R07407, EC 1.4.1.21). Catalysed by aspartate dehydrogenase: 117290402.
(2) Iminoaspartate => Quinolinate. Reaction R04292. No gene is listed for this step.
(3) Quinolinate => Nicotinate D-ribonucleotide. Reaction R03348 (117289914), as in step 7 of module M00912.
(4) Nicotinate D-ribonucleotide => Deamino-NAD+. Reaction R03005 (117295130), as in step 8 of module M00912.
(5) Deamino-NAD+ => NAD+. Reaction R00257 (117291538), as in step 9 of module M00912.

## Heme biosynthesis, bacteria, glutamyl-tRNA => coproporphyrin III => heme (module M00926, partly present)
(1) L-Glutamyl-tRNA(Glu) => (S)-4-Amino-5-oxopentanoate. Reaction R04109. No gene is listed for this step.
(2) (S)-4-Amino-5-oxopentanoate => 5-Aminolevulinate. Reaction R02272. No gene is listed for this step.
(3) 5-Aminolevulinate => Porphobilinogen. Reaction R00036. No gene is listed for this step.
(4) Porphobilinogen => Hydroxymethylbilane. Reaction R00084 (117301618), as in step 5 of module M00121.
(5) Hydroxymethylbilane => Uroporphyrinogen III. Reaction R03165 (117294565), as in step 6 of module M00121.
(6) Uroporphyrinogen III => Coproporphyrinogen III. Reaction R03197 (117298031), as in step 7 of module M00121.
(7) Coproporphyrinogen III => Coproporphyrin III. Coproporphyrinogen III + 3 Oxygen <=> Coproporphyrin III + 3 Hydrogen peroxide (R04178, EC 1.3.3.15). Catalysed by protoporphyrinogen/coproporphyrinogen III oxidase: 117301455.
(8) Coproporphyrin III => Fe-coproporphyrin III. Fe-coproporphyrin III + 2 H+ <=> Coproporphyrin III + Fe2+ (R11329, EC 4.99.1.9). Catalysed by protoporphyrin/coproporphyrin ferrochelatase: 117288154.
(9) Fe-coproporphyrin III => Heme. Reaction R11522. No gene is listed for this step.

## Lipoic acid biosynthesis, plants and bacteria, octanoyl-ACP => dihydrolipoyl-E2/H (module M00881, partly present)
(1) Octanoyl-[acp] => [Lipoyl-carrier protein E2]-N6-octanoyl-L-lysine. Octanoyl-[acp] + Lipoyl-carrier protein E2 <=> [Lipoyl-carrier protein E2]-N6-octanoyl-L-lysine + Acyl-carrier protein (R12427, EC 2.3.1.181). Catalysed by lipoyltransferase 1: 117305292.
(2) [Lipoyl-carrier protein E2]-N6-octanoyl-L-lysine => Enzyme N6-(dihydrolipoyl)lysine. [Lipoyl-carrier protein E2]-N6-octanoyl-L-lysine + [Fe-S] cluster scaffold protein carrying a [4Fe-4S]2+ cluster + 2 S-Adenosyl-L-methionine + 2 Reduced [2Fe-2S] ferredoxin + 8 H+ <=> Enzyme N6-(dihydrolipoyl)lysine + [Fe-S] cluster scaffold protein + 2 Hydrogen sulfide + 4 Fe2+ + 2 L-Methionine + 2 5'-Deoxyadenosine + 2 Oxidized [2Fe-2S] ferredoxin (R12423, EC 2.8.1.8). Catalysed by lipoyl synthase: 117305523.
(3) From the substrate of step 1: Octanoyl-[acp] => [Glycine cleavage system H]-N6-octanoyl-L-lysine. Reaction R12428 (117298951), as in step 1 of module M00883.
(4) [Glycine cleavage system H]-N6-octanoyl-L-lysine => Dihydrolipoylprotein. Reaction R12424 (117305523), as in step 2 of module M00883.

## Molybdenum cofactor biosynthesis, GTP => molybdenum cofactor (module M00880, partly present)
(1) GTP => (8S)-3',8-Cyclo-7,8-dihydroguanosine 5'-triphosphate. GTP + S-Adenosyl-L-methionine + Reduced acceptor <=> (8S)-3',8-Cyclo-7,8-dihydroguanosine 5'-triphosphate + 5'-Deoxyadenosine + L-Methionine + Acceptor (R09394, EC 4.1.99.22). Catalysed by GTP 3',8-cyclase / cyclic pyranopterin monophosphate synthase: 117296485.
(2) (8S)-3',8-Cyclo-7,8-dihydroguanosine 5'-triphosphate => Precursor Z. (8S)-3',8-Cyclo-7,8-dihydroguanosine 5'-triphosphate + H2O <=> Precursor Z + Diphosphate (R11372, EC 4.6.1.17). Catalysed by GTP 3',8-cyclase / cyclic pyranopterin monophosphate synthase: 117296485.
(3) Precursor Z => Molybdopterin. Precursor Z + 2 Thiocarboxy-[sulfur-carrier protein] <=> Molybdopterin + 2 Sulfur-carrier protein (R09395, EC 2.8.1.12). Catalysed by molybdopterin synthase catalytic subunit: 117295949.
(4) Molybdopterin => Adenylated molybdopterin. Reaction R09726. No gene is listed for this step.
(5) Adenylated molybdopterin => Molybdoenzyme molybdenum cofactor. Reaction R09735. No gene is listed for this step.

## Further reactions
- Malonyl-[acp] methyl ester => 3-Ketoglutaryl-[acp] methyl ester. Malonyl-[acp] methyl ester + Malonyl-[acyl-carrier protein] <=> 3-Ketoglutaryl-[acp] methyl ester + CO2 + Acyl-carrier protein (R10115, EC 2.3.1.179). Catalysed by 3-oxoacyl-[acyl-carrier-protein] synthase II: 117301833.
- Glutaryl-[acp] methyl ester => 3-Ketopimeloyl-[acp] methyl ester. Glutaryl-[acp] methyl ester + Malonyl-[acyl-carrier protein] <=> 3-Ketopimeloyl-[acp] methyl ester + CO2 + Acyl-carrier protein (R10119, EC 2.3.1.179). Catalysed by 3-oxoacyl-[acyl-carrier-protein] synthase II: 117301833.
- Riboflavin => FMN. ATP + Riboflavin <=> ADP + FMN (R00549, EC 2.7.1.26). Catalysed by riboflavin kinase: 117288364.
- FMN => FAD. ATP + FMN <=> Diphosphate + FAD (R00161, EC 2.7.7.2). Catalysed by FAD synthetase: 117305097.
- 5-Methoxy-2-methyl-3-(all-trans-polyprenyl)benzene-1,4-diol => 3-Demethylubiquinol. 5-Methoxy-2-methyl-3-(all-trans-polyprenyl)benzene-1,4-diol + Reduced acceptor + Oxygen <=> 3-Demethylubiquinol + Acceptor + H2O (R12067, EC 1.14.99.60). Catalysed by 3-demethoxyubiquinol 3-hydroxylase: 117292731.
- Cob(II)yrinate a,c diamide => Adenosyl cobyrinate a,c diamide. 2 ATP + 2 Cob(II)yrinate a,c diamide + [Reduced NADPH---hemoprotein reductase] <=> 2 Triphosphate + 2 Adenosyl cobyrinate a,c diamide + [Oxidized NADPH---hemoprotein reductase] (R12184, EC 2.5.1.17). Catalysed by cob(I)alamin adenosyltransferase: 117290970.
- D-Fructose 6-phosphate => D-Mannose 6-phosphate. D-Mannose 6-phosphate <=> D-Fructose 6-phosphate (R00772, EC 5.3.1.8). Catalysed by mannose-6-phosphate isomerase: 117298881.
- D-Mannose 6-phosphate <=> D-Mannose 1-phosphate (R01818, EC 5.4.2.8). Catalysed by phosphomannomutase: 117292099.
- D-Mannose 1-phosphate => GDP-mannose. GTP + D-Mannose 1-phosphate <=> Diphosphate + GDP-mannose (R00885, EC 2.7.7.13). Catalysed by mannose-1-phosphate guanylyltransferase: 117291182, 117307349.
- Glycine => 5-Aminolevulinate. Succinyl-CoA + Glycine <=> 5-Aminolevulinate + CoA + CO2 (R00830, EC 2.3.1.37). Catalysed by 5-aminolevulinate synthase: 117306793.
- Dihydropteroate => Dihydrofolate. ATP + Dihydropteroate + L-Glutamate <=> ADP + Orthophosphate + Dihydrofolate (R02237, EC 6.3.2.17). Catalysed by folylpolyglutamate synthase: 117303044.
- Dihydrofolate <=> Tetrahydrofolate. Tetrahydrofolate + NAD+ <=> Dihydrofolate + NADH + H+ (R00936, EC 1.5.1.3). Catalysed by dihydrofolate reductase: 117288210, 117288211.
- Dihydrofolate <=> Tetrahydrofolate. Tetrahydrofolate + NADP+ <=> Dihydrofolate + NADPH + H+ (R00939, EC 1.5.1.3). Catalysed by dihydrofolate reductase: 117288210, 117288211.
- 2-Oxo-3-hydroxy-4-phosphobutanoate <=> O-Phospho-4-hydroxy-L-threonine. O-Phospho-4-hydroxy-L-threonine + 2-Oxoglutarate <=> 2-Oxo-3-hydroxy-4-phosphobutanoate + L-Glutamate (R05085, EC 2.6.1.52). Catalysed by phosphoserine aminotransferase: 117288414.
- Pyridoxine phosphate => Pyridoxal phosphate. Pyridoxine phosphate + Oxygen <=> Hydrogen peroxide + Pyridoxal phosphate (R00278, EC 1.4.3.5). Catalysed by pyridoxamine 5'-phosphate oxidase: 117299867.
- Thiamin monophosphate => Thiamine. Thiamin monophosphate + H2O <=> Thiamine + Orthophosphate (R02135, EC 3.1.3.1). Catalysed by alkaline phosphatase: 117288863, 117302261, 117302262, 117302324, 117302575, 117302577, 117302585.
- Thiamine => Thiamin diphosphate. ATP + Thiamine <=> AMP + Thiamin diphosphate (R00619, EC 2.7.6.2). Catalysed by thiamine pyrophosphokinase: 117288293.
- L-Valine <=> 3-Methyl-2-oxobutanoic acid. L-Valine + 2-Oxoglutarate <=> 3-Methyl-2-oxobutanoic acid + L-Glutamate (R01214, EC 2.6.1.42). Catalysed by branched-chain amino acid aminotransferase: 117305431.
- 3-Aminopropanal => beta-Alanine. 3-Aminopropanal + NAD+ + H2O <=> beta-Alanine + NADH + H+ (R00904, EC 1.2.1.3). Catalysed by aldehyde dehydrogenase (NAD+): 117291540, 117291868, 117295489, 117299232.
- 7,8-Dihydroneopterin 3'-triphosphate => 7,8-Dihydroneopterin. 7,8-Dihydroneopterin 3'-triphosphate + 3 H2O <=> 7,8-Dihydroneopterin + 3 Orthophosphate (R04620, EC 3.1.3.1). Catalysed by alkaline phosphatase: 117288863, 117302261, 117302262, 117302324, 117302575, 117302577, 117302585.
- Phylloquinol => Vitamin K1 epoxide. Gla protein + Vitamin K1 epoxide + H2O <=> Gla protein precursor + Phylloquinol + CO2 + Oxygen (R05144, EC 4.1.1.90). Catalysed by vitamin K-dependent gamma-carboxylase: 117303918.
- Vitamin K1 epoxide => Phylloquinone. Phylloquinone + Oxidized dithiothreitol + H2O <=> Vitamin K1 epoxide + Dithiothreitol (R03511, EC 1.17.4.4). Catalysed by vitamin-K-epoxide reductase (warfarin-sensitive): 117290786.
- Heme => Heme O. Heme + H2O + trans,trans-Farnesyl diphosphate <=> Heme O + Diphosphate (R07411, EC 2.5.1.141). Catalysed by heme o synthase: 117292692.
- Heme O => Heme A. Heme O + H2O + 2 Acceptor <=> Heme A + 2 Reduced acceptor (R07412, EC 1.17.99.9). Catalysed by heme a synthase: 117295138.
- GTP => 7,8-Dihydroneopterin 3'-triphosphate. GTP + H2O <=> 7,8-Dihydroneopterin 3'-triphosphate + Formate (R00424, EC 3.5.4.16). Catalysed by GTP cyclohydrolase IA: 117299009.
- 7,8-Dihydroneopterin 3'-triphosphate => 6-Pyruvoyltetrahydropterin. 7,8-Dihydroneopterin 3'-triphosphate <=> 6-Pyruvoyltetrahydropterin + Triphosphate (R04286, EC 4.2.3.12). Catalysed by 6-pyruvoyltetrahydropterin/6-carboxytetrahydropterin synthase: 117295784.
- 6-Pyruvoyltetrahydropterin => Tetrahydrobiopterin. Tetrahydrobiopterin + 2 NADP+ <=> 6-Pyruvoyltetrahydropterin + 2 NADPH + 2 H+ (R08208, EC 1.1.1.153). Catalysed by sepiapterin reductase: 117294630.
- Menaquinol => 2,3-Epoxymenaquinone. 2,3-Epoxymenaquinone + Gla protein + H2O <=> Menaquinol + Gla protein precursor + CO2 + Oxygen (R09991, EC 4.1.1.90). Catalysed by vitamin K-dependent gamma-carboxylase: 117303918.
- 2,3-Epoxymenaquinone => Menaquinone. 2,3-Epoxymenaquinone + Dithiothreitol <=> Menaquinone + Oxidized dithiothreitol + H2O (R09992, EC 1.17.4.4). Catalysed by vitamin-K-epoxide reductase (warfarin-sensitive): 117290786.
- NAD+ => NADP+. ATP + NAD+ <=> ADP + NADP+ (R00104, EC 2.7.1.23). Catalysed by NAD+ kinase: 117297633, 117302225.
- Dihydrofolate <=> Folate. Dihydrofolate + NAD+ <=> Folate + NADH + H+ (R02235, EC 1.5.1.3). Catalysed by dihydrofolate reductase: 117288210, 117288211.
- Folate => Tetrahydrofolate. Tetrahydrofolate + 2 NAD+ <=> Folate + 2 NADH + 2 H+ (R00937, EC 1.5.1.3). Catalysed by dihydrofolate reductase: 117288210, 117288211.
- Tetrahydrofolate <=> THF-L-glutamate. ATP + Tetrahydrofolate + L-Glutamate <=> ADP + Orthophosphate + THF-L-glutamate (R00942, EC 6.3.2.17). Catalysed by folylpolyglutamate synthase: 117303044.
- Folate => Tetrahydrofolate. Tetrahydrofolate + 2 NADP+ <=> Folate + 2 NADPH + 2 H+ (R00940, EC 1.5.1.3). Catalysed by dihydrofolate reductase: 117288210, 117288211.
- Dihydrofolate <=> Folate. Dihydrofolate + NADP+ <=> Folate + NADPH + H+ (R02236, EC 1.5.1.3). Catalysed by dihydrofolate reductase: 117288210, 117288211.
- Enzyme N6-(dihydrolipoyl)lysine <=> Enzyme N6-(lipoyl)lysine. Enzyme N6-(dihydrolipoyl)lysine + NAD+ <=> Enzyme N6-(lipoyl)lysine + NADH + H+ (R07618, EC 1.8.1.4). Catalysed by dihydrolipoyl dehydrogenase: 117307409.
- beta-Carotene => Retinal. beta-Carotene + Oxygen <=> 2 Retinal (R00032, EC 1.13.11.63). Catalysed by beta-carotene 15,15'-dioxygenase: 117302093.
- Pyridoxal <=> Pyridoxal phosphate. Pyridoxal phosphate + H2O <=> Pyridoxal + Orthophosphate (R00173, EC 3.1.3.74). Catalysed by pyridoxal phosphate phosphatase PHOSPHO2: 117299959.
- Pyridoxal <=> Pyridoxal phosphate. ATP + Pyridoxal <=> ADP + Pyridoxal phosphate (R00174, EC 2.7.1.35). Catalysed by pyridoxine kinase: 117296855.
- L-Methionine => S-Adenosyl-L-methionine. Orthophosphate + Diphosphate + S-Adenosyl-L-methionine <=> ATP + L-Methionine + H2O (R00177, EC 2.5.1.6). Catalysed by S-adenosylmethionine synthetase: 117290567, 117303721.
- Nicotinate => Nicotinate D-ribonucleotide. Nicotinate D-ribonucleotide + Diphosphate + ADP + Orthophosphate <=> Nicotinate + 5-Phospho-alpha-D-ribose 1-diphosphate + ATP + H2O + H+ (R01724, EC 6.3.4.21). Catalysed by nicotinate phosphoribosyltransferase: 117300814.
- Cob(I)alamin => Cobamide coenzyme. ATP + Cob(I)alamin <=> Triphosphate + Cobamide coenzyme (R01492, EC 2.5.1.17). Catalysed by cob(I)alamin adenosyltransferase: 117290970.
- Pyridoxine <=> Pyridoxine phosphate. ATP + Pyridoxine <=> ADP + Pyridoxine phosphate (R01909, EC 2.7.1.35). Catalysed by pyridoxine kinase: 117296855.
- Pyridoxine <=> Pyridoxine phosphate. Pyridoxine + Orthophosphate <=> Pyridoxine phosphate + H2O (R01911, EC 3.1.3.74). Catalysed by pyridoxal phosphate phosphatase PHOSPHO2: 117299959.
- Retinol <=> Retinal. Retinol + NAD+ <=> Retinal + NADH + H+ (R02124, EC 1.1.1.105). Catalysed by all-trans-retinol dehydrogenase (NAD+): 117300611, 117300679, 117301065, 117302628, 117304598.
- 3-(4-Hydroxyphenyl)pyruvate => Homogentisate. 3-(4-Hydroxyphenyl)pyruvate + Oxygen <=> Homogentisate + CO2 (R02521, EC 1.13.11.27). Catalysed by 4-hydroxyphenylpyruvate dioxygenase: 117290676.
- L-Cysteine => [Enzyme]-S-sulfanylcysteine. [Enzyme]-cysteine + L-Cysteine <=> [Enzyme]-S-sulfanylcysteine + L-Alanine (R07460, EC 2.8.1.7). Catalysed by cysteine desulfurase: 117288741.
- Retinol <=> Retinal. Retinol + NADP+ <=> Retinal + NADPH + H+ (R08379, EC 1.1.1.300). Catalysed by retinol dehydrogenase 12: 117289898, 117290100, 117290101, 117290703, 117290704, 117290705, 117290706, 117290707, 117291954, 117294476, 117297842, 117301264; retinol dehydrogenase 13: 117291718.
- 7,8-Dihydrobiopterin => Tetrahydrobiopterin. Tetrahydrobiopterin + NADP+ <=> 7,8-Dihydrobiopterin + NADPH + H+ (R11765, EC 1.5.1.3). Catalysed by dihydrofolate reductase: 117288210, 117288211.
- THF-polyglutamate <=> THF-polyglutamate. ATP + THF-polyglutamate(n) + L-Glutamate <=> ADP + Orthophosphate + THF-polyglutamate(n+1) (R04241, EC 6.3.2.17). Catalysed by folylpolyglutamate synthase: 117303044.
- THF-polyglutamate => Tetrahydrofolate. THF-polyglutamate + (n-1) H2O <=> Tetrahydrofolate + (n-1) L-Glutamate (R04242, EC 3.4.19.9). Catalysed by gamma-glutamyl hydrolase: 117292399, 117292401.

## Modules complete in this genome
- Ubiquinone biosynthesis, eukaryotes, 4-hydroxybenzoate + polyprenyl-PP => ubiquinone (M00128)
- Adenine ribonucleotide biosynthesis, IMP => ADP,ATP (M00049)
- Pyrimidine ribonucleotide biosynthesis, UMP => UDP/UTP,CDP/CTP (M00052)
- C1-unit interconversion, eukaryotes (M00141)
- Glutathione biosynthesis, glutamate => glutathione (M00118)
- Coenzyme A biosynthesis, pantothenate => CoA (M00120)
- Tetrahydrobiopterin biosynthesis, GTP => BH4 (M00842)
- Lipoic acid biosynthesis, eukaryotes, octanoyl-ACP => dihydrolipoyl-H (M00882)
- Lipoic acid biosynthesis, animals and bacteria, octanoyl-ACP => dihydrolipoyl-H => dihydrolipoyl-E2 (M00883)
- NAD biosynthesis, tryptophan => quinolinate => NAD (M00912)
